Pathway: Toluene degradation - Escherichia coli O45:K1:H7 S88 (ExPEC)
KEGG pathway ecz00623
Organism: Escherichia coli O45:K1:H7 S88 (ExPEC) (Prokaryotes > Bacteria > Enterobacteria > Escherichia)
Projected from a reference pathway through KEGG orthologs, so not all of it need apply to this organism.
Class: Metabolism > Xenobiotics biodegradation and metabolism

Reactions
3-Chloro-2-methyldienelactone => 3-Chloro-2-methylmaleylacetate. 3-Chloro-2-methyldienelactone + H2O <=> 3-Chloro-2-methylmaleylacetate (R09220, EC 3.1.1.45). Catalysed by carboxymethylenebutenolidase: ECS88_3382, ysgA (ECS88_4274).
2-Chloro-5-methyl-cis-dienelactone => 2-Chloro-5-methylmaleylacetate. 2-Chloro-5-methyl-cis-dienelactone + H2O <=> 2-Chloro-5-methylmaleylacetate (R09222, EC 3.1.1.45). Catalysed by carboxymethylenebutenolidase: ECS88_3382, ysgA.

Compounds on the reference map, across all species
Succinyl-CoA; 4-Hydroxybenzoate; Benzoate; 3,4-Dihydroxybenzoate; Benzaldehyde; Benzoyl-CoA; Benzyl alcohol; 3-Hydroxybenzoate; 4-Hydroxybenzaldehyde; Toluene; 3-Cresol; 4-Cresol; o-Cresol; 4-Sulfobenzoate; 2,3-Dihydroxytoluene; 3-Hydroxybenzaldehyde; 3-Hydroxybenzyl alcohol; 3-Methyl-cis,cis-hexadienedioate; 3-Methylmuconolactone; 4-Methylmuconolactone; Toluene-cis-dihydrodiol; Toluene-4-sulfonate; 4-Sulfobenzyl alcohol; 4-Sulfobenzaldehyde; 4-Methylcatechol; Benzylsuccinate; Benzylsuccinyl-CoA; E-Phenylitaconyl-CoA; (2S)-[(R)-Hydroxy(phenyl)methyl]succinyl-CoA; (S)-2-Benzoylsuccinyl-CoA; 2,4-Dimethylphenol; 2,4-Dichlorotoluene; 4,6-Dichloro-3-methyl-cis-1,2-dihydroxycyclohexa-3,5-diene; 4,6-Dichloro-3-methylcatechol; 3,5-Dichloro-2-methylmuconate; 2-Chloro-5-methyl-cis-dienelactone; 2-Chloro-5-methylmaleylacetate; 5-Methylmaleylacetate; 2-Methyl-3-oxoadipate; 3,5-Dichloro-2-methylmuconolactone; 3-Chloro-2-methyldienelactone; 3-Chloro-2-methylmaleylacetate; 4-Methyl-3-oxoadipate-enol-lactone; 4-Methyl-3-oxoadipate; 4-Hydroxy-3-methylbenzaldehyde; 4-Hydroxy-3-methylbenzoate; 4-Hydroxyisophthalate

Related pathways
Benzoate degradation
